KDO2-Lipid A biosynthesis in Hydrogenovibrio crunogenus
Subsystem of Core39765.1 SEED model (ModelSEED/ProjectNotebooks), a genome-scale metabolic model of Hydrogenovibrio crunogenus. It holds 10 reactions and 12 genes.

1. (R)-3-Hydroxytetradecanoly-[acyl-carrier-protein]:UDP-N-acetyl- (rxn06729), EC 2.3.1.129
   UDP-N-acetylglucosamine + HMA => UDP-3-O-(beta-hydroxymyristoyl)-N-acetylglucosamine + ACP  (cytosol)
   Genes: peg.1096

2. UDP-3-O-acetylglucosamine deacetylase (rxn03146), EC 3.5.1.-
   H2O + UDP-3-O-(beta-hydroxymyristoyl)-N-acetylglucosamine <=> Acetate + UDP-3-O-(beta-hydroxymyristoyl)-D-glucosamine  (cytosol)
   Genes: peg.911

3. UDP-3-O-(3-hydroxymyristoyl)glucosamine acyltransferase (rxn06723), EC 2.3.1.-
   UDP-3-O-(beta-hydroxymyristoyl)-D-glucosamine + HMA => H+ + UDP-2,3-bis(3-hydroxytetradecanoyl)glucosamine + ACP  (cytosol)
   Genes: peg.1094

4. UDP-2,3-bis(3-hydroxytetradecanoyl)-beta-D-glucosamine:2,3-bis-(3- (rxn03159), EC 2.4.1.182
   UDP-2,3-bis(3-hydroxytetradecanoyl)glucosamine + Lipid X <=> UDP + Lipid A disaccharide  (cytosol)
   Genes: peg.1097

5. ATP:2,3,2',3'-tetrakis(3-hydroxytetradecanoyl)-D-glucosaminyl-beta- (rxn03181), EC 2.7.1.130
   ATP + Lipid A disaccharide <=> ADP + Lipid IV(A)  (cytosol)
   Genes: peg.1906

6. 3-deoxy-D-manno-octulosonic acid transferase (rxn03182), EC 2.-.-.-
   CMP-KDO + Lipid IV(A) <=> CMP + KDO-lipid IV(A)  (cytosol)
   Genes: (peg.169) or (peg.488)

7. 3-deoxy-D-manno-octulosonic acid transferase (rxn03439), EC 2.-.-.-
   CMP-KDO + KDO-lipid IV(A) <=> CMP + kdo2-lipid iva  (cytosol)
   Genes: (peg.169) or (peg.488)

8. Endotoxin Synthesis (lauroyl transferase) (rxn06865), EC 2.3.1.-
   kdo2-lipid iva + Dodecanoyl-ACP => Lauroyl-KDO2-lipid IV(A) + ACP  (cytosol)
   Genes: (peg.1877) or (peg.2198)

9. 3-Deoxy-D-manno-octulosonate-8-phosphate 8-phosphohydrolase (rxn02404), EC 3.1.3.45
   H2O + 3-Deoxy-D-manno-octulosonate8-phosphate => Phosphate + H+ + KDO  (cytosol)
   Genes: peg.1926

10. CTP:3-deoxy-D-manno-octulosonate cytidylyltransferase (rxn02405), EC 2.7.7.38
   CTP + KDO => PPi + CMP-KDO  (cytosol)
   Genes: (peg.1908) or (peg.489)

Genes: peg.1096, peg.1877, peg.2198, peg.1906, peg.1908, peg.489, peg.169, peg.488, peg.1926, peg.911, peg.1097, peg.1094